One subsystem of Veillonella_atypica (ChildrenGutMicrobialGEMs), a genome-scale metabolic model of Veillonella atypica: 3 reactions.

reaction | equation | compartment | EC | gene rule | PMID
D-Fructose-1,6-bisphosphate D-glyceraldehyde-3-phosphate-lyase | D-fructose-1,6-bisphosphate ⇌ Glyceraldehyde3-phosphate + Glycerone-phosphate | cytosol | 4.1.2.13 | - | -
ATP:D-fructose-6-phosphate 1-phosphotransferase | ATP + D-fructose-6-phosphate ⇌ ADP + D-fructose-1,6-bisphosphate | cytosol | 2.7.1.11 | - | -
D-Fructose-1,6-bisphosphate 1-phosphohydrolase | H2O + D-fructose-1,6-bisphosphate → H+ + Phosphate + D-fructose-6-phosphate | cytosol | 3.1.3.11 | - | -

Subsystem: Methane metabolism